Microbial metabolism in diverse environments - Thalassotalea sp. HSM 43 (part 1 of 2)
KEGG pathway tht01120
Organism: Thalassotalea sp. HSM 43 (Prokaryotes > Bacteria > other Gammaproteobacteria > Thalassotalea)
Genes are placed on KEGG's reference pathway by orthology. The organism may not use every step.
Class: Pathway map

## Pentose phosphate pathway (Pentose phosphate cycle) (module M00004, complete in this genome)
1. beta-D-Glucose 6-phosphate <=> D-Glucono-1,5-lactone 6-phosphate. beta-D-Glucose 6-phosphate + NADP+ <=> D-Glucono-1,5-lactone 6-phosphate + NADPH + H+ (R02736, EC 1.1.1.363, 1.1.1.49). Catalysed by glucose-6-phosphate 1-dehydrogenase: zwf (E2K93_17595). Alternatively: beta-D-Glucose 6-phosphate + NAD+ <=> D-Glucono-1,5-lactone 6-phosphate + NADH + H+ (R10907, EC 1.1.1.363). Catalysed by glucose-6-phosphate 1-dehydrogenase: zwf.
2. D-Glucono-1,5-lactone 6-phosphate <=> 6-Phospho-D-gluconate. D-Glucono-1,5-lactone 6-phosphate + H2O <=> 6-Phospho-D-gluconate (R02035, EC 3.1.1.31). Catalysed by 6-phosphogluconolactonase: pgl (E2K93_17590); 6-phosphogluconolactonase: E2K93_07500.
3. 6-Phospho-D-gluconate <=> D-Ribulose 5-phosphate. 6-Phospho-D-gluconate + NADP+ <=> D-Ribulose 5-phosphate + CO2 + NADPH + H+ (R01528, EC 1.1.1.44). Catalysed by 6-phosphogluconate dehydrogenase: gndA (E2K93_17550). Alternatively: 6-Phospho-D-gluconate + NAD+ <=> D-Ribulose 5-phosphate + CO2 + NADH + H+ (R10221, EC 1.1.1.343). Catalysed by 6-phosphogluconate dehydrogenase: gndA.
4. D-Ribulose 5-phosphate <=> D-Xylulose 5-phosphate (R01529, EC 5.1.3.1). Catalysed by ribulose-phosphate 3-epimerase: E2K93_09910.
5. From the product of step 3: D-Ribulose 5-phosphate <=> D-Ribose 5-phosphate. D-Ribose 5-phosphate <=> D-Ribulose 5-phosphate (R01056, EC 5.3.1.6). Catalysed by ribose 5-phosphate isomerase A: rpiA (E2K93_03980).
6. D-Ribose 5-phosphate + D-Xylulose 5-phosphate <=> Sedoheptulose 7-phosphate + D-Glyceraldehyde 3-phosphate. Sedoheptulose 7-phosphate + D-Glyceraldehyde 3-phosphate <=> D-Ribose 5-phosphate + D-Xylulose 5-phosphate (R01641, EC 2.2.1.1). Catalysed by transketolase: tkt (E2K93_02925), tkt (E2K93_10665).
7. Sedoheptulose 7-phosphate + D-Glyceraldehyde 3-phosphate <=> D-Erythrose 4-phosphate + D-Fructose 6-phosphate (R08575, EC 2.2.1.2). Catalysed by transaldolase: tal (E2K93_04070).
8. D-Erythrose 4-phosphate + D-Xylulose 5-phosphate <=> D-Fructose 6-phosphate + D-Glyceraldehyde 3-phosphate. D-Fructose 6-phosphate + D-Glyceraldehyde 3-phosphate <=> D-Erythrose 4-phosphate + D-Xylulose 5-phosphate (R01067, EC 2.2.1.1). Catalysed by transketolase: tkt.
9. D-Fructose 6-phosphate <=> alpha-D-Glucose 6-phosphate. alpha-D-Glucose 6-phosphate <=> D-Fructose 6-phosphate (R13199, EC 5.3.1.9). Catalysed by glucose-6-phosphate isomerase: E2K93_10660.
10. alpha-D-Glucose 6-phosphate <=> beta-D-Glucose 6-phosphate (R02739, EC 5.1.3.15, 5.3.1.9). Catalysed by glucose-6-phosphate 1-epimerase: E2K93_03150; glucose-6-phosphate isomerase: E2K93_10660.

## Methylcitrate cycle (module M00982, complete in this genome)
1. Oxaloacetate + Propanoyl-CoA <=> 2-Methylcitrate. 2-Methylcitrate + CoA <=> Propanoyl-CoA + Oxaloacetate + H2O (R00931, EC 2.3.3.5). Catalysed by 2-methylcitrate synthase: prpC (E2K93_16205).
2. 2-Methylcitrate <=> 2-Methyl-trans-aconitate. 2-Methylcitrate <=> 2-Methyl-trans-aconitate + H2O (R11263, EC 4.2.1.117). Catalysed by 2-methylcitrate dehydratase (2-methyl-trans-aconitate forming): acnD (E2K93_16210).
3. 2-Methyl-trans-aconitate <=> (Z)-But-2-ene-1,2,3-tricarboxylate (R11264, EC 5.3.3.-). Catalysed by 2-methylaconitate isomerase: prpF (E2K93_16215).
4. (Z)-But-2-ene-1,2,3-tricarboxylate <=> (2S,3R)-3-Hydroxybutane-1,2,3-tricarboxylate. (2S,3R)-3-Hydroxybutane-1,2,3-tricarboxylate <=> (Z)-But-2-ene-1,2,3-tricarboxylate + H2O (R04425, EC 4.2.1.99). Catalysed by aconitate hydratase 2 / 2-methylisocitrate dehydratase: acnB (E2K93_10885).
5. (2S,3R)-3-Hydroxybutane-1,2,3-tricarboxylate <=> Succinate. (2S,3R)-3-Hydroxybutane-1,2,3-tricarboxylate <=> Pyruvate + Succinate (R00409, EC 4.1.3.30). Catalysed by methylisocitrate lyase: prpB (E2K93_16200).
6. Succinate <=> Fumarate. Quinone + Succinate <=> Hydroquinone + Fumarate (R02164, EC 1.3.5.1). Catalysed by succinate dehydrogenase flavoprotein subunit: sdhA (E2K93_15175); succinate dehydrogenase iron-sulfur subunit: E2K93_15180; succinate dehydrogenase cytochrome b subunit: sdhC (E2K93_15165); succinate dehydrogenase membrane anchor subunit: sdhD (E2K93_15170).
7. Fumarate <=> (S)-Malate. (S)-Malate <=> Fumarate + H2O (R01082, EC 4.2.1.2). Catalysed by fumarate hydratase, class I: E2K93_01105.
8. (S)-Malate <=> Oxaloacetate. (S)-Malate + NAD+ <=> Oxaloacetate + NADH + H+ (R00342, EC 1.1.1.37). Catalysed by malate dehydrogenase: mdh (E2K93_10935).

## Entner-Doudoroff pathway, glucose-6P => glyceraldehyde-3P + pyruvate (module M00008, complete in this genome)
1. beta-D-Glucose 6-phosphate <=> D-Glucono-1,5-lactone 6-phosphate. Reaction R02736 (zwf), as in step 1 of module M00004.
2. D-Glucono-1,5-lactone 6-phosphate <=> 6-Phospho-D-gluconate. Reaction R02035 (pgl, E2K93_07500), as in step 2 of module M00004.
3. 6-Phospho-D-gluconate <=> 2-Dehydro-3-deoxy-6-phospho-D-gluconate. 6-Phospho-D-gluconate <=> 2-Dehydro-3-deoxy-6-phospho-D-gluconate + H2O (R02036, EC 4.2.1.12). Catalysed by phosphogluconate dehydratase: E2K93_17585.
4. 2-Dehydro-3-deoxy-6-phospho-D-gluconate <=> D-Glyceraldehyde 3-phosphate + Pyruvate (R05605, EC 4.1.2.14). Catalysed by 2-dehydro-3-deoxyphosphogluconate aldolase / (4S)-4-hydroxy-2-oxoglutarate aldolase: eda (E2K93_04450), E2K93_17575.

## Assimilatory sulfate reduction, sulfate => H2S (module M00176, complete in this genome)
1. Sulfate <=> Adenylyl sulfate. ATP + Sulfate <=> Diphosphate + Adenylyl sulfate (R00529, EC 2.7.7.4). Catalysed by sulfate adenylyltransferase subunit 1: cysN (E2K93_01680); sulfate adenylyltransferase subunit 2: cysD (E2K93_01685).
2. Adenylyl sulfate <=> 3'-Phosphoadenylyl sulfate. ATP + Adenylyl sulfate <=> ADP + 3'-Phosphoadenylyl sulfate (R00509, EC 2.7.1.25). Catalysed by adenylylsulfate kinase: cysC (E2K93_01670).
3. 3'-Phosphoadenylyl sulfate <=> Sulfite. Thioredoxin + 3'-Phosphoadenylyl sulfate <=> Thioredoxin disulfide + Sulfite + Adenosine 3',5'-bisphosphate (R02021, EC 1.8.4.8). Catalysed by phosphoadenosine phosphosulfate reductase: E2K93_05265.
4. Sulfite <=> Hydrogen sulfide. Hydrogen sulfide + 3 NADP+ + 3 H2O <=> Sulfite + 3 NADPH + 3 H+ (R00858, EC 1.8.1.2). Catalysed by sulfite reductase (NADPH) flavoprotein alpha-component: E2K93_05275; sulfite reductase (NADPH) hemoprotein beta-component: cysI (E2K93_05270).

## Dissimilatory nitrate reduction, nitrate => ammonia (module M00530, complete in this genome)
1. Nitrate => Nitrite. Nitrite + Acceptor + H2O <=> Nitrate + Reduced acceptor (R00798, EC 1.7.99.-). Catalysed by assimilatory nitrate reductase catalytic subunit: E2K93_15255; nitrate reductase (cytochrome): napA (E2K93_04120); nitrate reductase (cytochrome), electron transfer subunit: E2K93_04125. Alternatively: 2 Ferrocytochrome + Nitrate <=> 2 Ferricytochrome + Nitrite + H2O (R03071, EC 1.9.6.1). Catalysed by nitrate reductase (cytochrome): napA.
2. Nitrite <=> Ammonia. Ammonia + 3 NAD+ + 2 H2O <=> Nitrite + 3 NADH + 3 H+ (R00787, EC 1.7.1.15). Catalysed by nitrite reductase (NADH) large subunit: nirB (E2K93_15245); nitrite reductase (NADH) small subunit: nirD (E2K93_15250). Alternatively: Ammonia + 2 H2O + 6 Ferricytochrome c <=> Nitrite + 6 Ferrocytochrome c + 6 H+ (R05712, EC 1.7.2.2). Catalysed by nitrite reductase (cytochrome c-552): E2K93_10000.

## Phosphate acetyltransferase-acetate kinase pathway, acetyl-CoA => acetate (module M00579, complete in this genome)
1. Acetyl-CoA <=> Acetyl phosphate. Acetyl-CoA + Orthophosphate <=> CoA + Acetyl phosphate (R00230, EC 2.3.1.8). Catalysed by phosphate acetyltransferase: E2K93_00865.
2. Acetyl phosphate <=> Acetate. ATP + Acetate <=> ADP + Acetyl phosphate (R00315, EC 2.7.2.1). Catalysed by acetate kinase: E2K93_00870.

## Reductive pentose phosphate cycle (Calvin cycle) (module M00165, partly present)
1. CO2 + D-Ribulose 1,5-bisphosphate <=> 3-Phospho-D-glycerate. Reaction R00024. No gene is listed for this step.
2. 3-Phospho-D-glycerate <=> 3-Phospho-D-glyceroyl phosphate. ATP + 3-Phospho-D-glycerate <=> ADP + 3-Phospho-D-glyceroyl phosphate (R01512, EC 2.7.2.3). Catalysed by phosphoglycerate kinase: E2K93_02935.
3. 3-Phospho-D-glyceroyl phosphate <=> D-Glyceraldehyde 3-phosphate. D-Glyceraldehyde 3-phosphate + Orthophosphate + NAD+ <=> 3-Phospho-D-glyceroyl phosphate + NADH + H+ (R01061, EC 1.2.1.12). Catalysed by glyceraldehyde 3-phosphate dehydrogenase (phosphorylating): E2K93_17540, gap (E2K93_17555).
4. D-Glyceraldehyde 3-phosphate <=> Glycerone phosphate (R01015, EC 5.3.1.1). Catalysed by triosephosphate isomerase (TIM): E2K93_00515.
5. D-Glyceraldehyde 3-phosphate + Glycerone phosphate <=> D-Fructose 1,6-bisphosphate. D-Fructose 1,6-bisphosphate <=> Glycerone phosphate + D-Glyceraldehyde 3-phosphate (R01068, EC 4.1.2.13). Catalysed by fructose-bisphosphate aldolase, class II: E2K93_02940, fbaA (E2K93_04445).
6. D-Fructose 1,6-bisphosphate <=> D-Fructose 6-phosphate. D-Fructose 1,6-bisphosphate + H2O <=> D-Fructose 6-phosphate + Orthophosphate (R00762, EC 3.1.3.11). Catalysed by fructose-1,6-bisphosphatase I: E2K93_04440, E2K93_05185.
7. D-Fructose 6-phosphate + D-Glyceraldehyde 3-phosphate <=> D-Erythrose 4-phosphate + D-Xylulose 5-phosphate. Reaction R01067 (tkt), as in step 8 of module M00004.
8. D-Erythrose 4-phosphate + Glycerone phosphate <=> Sedoheptulose 1,7-bisphosphate. Sedoheptulose 1,7-bisphosphate <=> Glycerone phosphate + D-Erythrose 4-phosphate (R01829, EC 4.1.2.13). Catalysed by fructose-bisphosphate aldolase, class II: E2K93_02940, fbaA.
9. From the product of step 7: D-Erythrose 4-phosphate + D-Fructose 6-phosphate <=> Sedoheptulose 7-phosphate + D-Glyceraldehyde 3-phosphate. Reaction R08575 (tal), as in step 7 of module M00004.
10. From the product of step 8: Sedoheptulose 1,7-bisphosphate <=> Sedoheptulose 7-phosphate. Reaction R01845. No gene is listed for this step.
11. Sedoheptulose 7-phosphate + D-Glyceraldehyde 3-phosphate <=> D-Ribose 5-phosphate + D-Xylulose 5-phosphate. Reaction R01641 (tkt), as in step 6 of module M00004.
12. D-Ribose 5-phosphate <=> D-Ribulose 5-phosphate. Reaction R01056 (rpiA), as in step 5 of module M00004.
13. From the product of step 11: D-Xylulose 5-phosphate <=> D-Ribulose 5-phosphate. Reaction R01529 (E2K93_09910), as in step 4 of module M00004.
14. D-Ribulose 5-phosphate <=> D-Ribulose 1,5-bisphosphate. Reaction R01523. No gene is listed for this step.

## Reductive citrate cycle (Arnon-Buchanan cycle) (module M00173, partly present)
1. Acetyl-CoA <=> Pyruvate. 2 Reduced ferredoxin + Acetyl-CoA + CO2 + 2 H+ <=> 2 Oxidized ferredoxin + Pyruvate + CoA (R01196, EC 1.2.7.11). Catalysed by 2-oxoglutarate/2-oxoacid ferredoxin oxidoreductase subunit alpha: E2K93_16350; 2-oxoglutarate/2-oxoacid ferredoxin oxidoreductase subunit beta: E2K93_16345.
2. Pyruvate <=> Phosphoenolpyruvate. ATP + Pyruvate + H2O <=> AMP + Phosphoenolpyruvate + Orthophosphate (R00199, EC 2.7.9.2). Catalysed by pyruvate, water dikinase: ppsA (E2K93_16915).
3. Phosphoenolpyruvate <=> Oxaloacetate. Reaction R00345. No gene is listed for this step.
4. Oxaloacetate <=> (S)-Malate. Reaction R00342 (mdh), as in step 8 of module M00982.
5. (S)-Malate <=> Fumarate. Reaction R01082 (E2K93_01105), as in step 7 of module M00982.
6. Fumarate <=> Succinate. Reaction R02164 (sdhA, E2K93_15180, sdhC, sdhD), as in step 6 of module M00982.
7. Succinate <=> Succinyl-CoA. ATP + Succinate + CoA <=> ADP + Orthophosphate + Succinyl-CoA (R00405, EC 6.2.1.5). Catalysed by succinyl-CoA synthetase alpha subunit: sucD (E2K93_15270); succinyl-CoA synthetase beta subunit: sucC (E2K93_15265).
8. Succinyl-CoA <=> 2-Oxoglutarate. 2 Reduced ferredoxin + Succinyl-CoA + CO2 + 2 H+ <=> 2 Oxidized ferredoxin + 2-Oxoglutarate + CoA (R01197, EC 1.2.7.11, 1.2.7.3). Catalysed by 2-oxoglutarate/2-oxoacid ferredoxin oxidoreductase subunit alpha: E2K93_16350; 2-oxoglutarate/2-oxoacid ferredoxin oxidoreductase subunit beta: E2K93_16345.
9. 2-Oxoglutarate <=> Isocitrate. Isocitrate + NADP+ <=> 2-Oxoglutarate + CO2 + NADPH + H+ (R00267, EC 1.1.1.42). Catalysed by isocitrate dehydrogenase: E2K93_16980.
10. Isocitrate <=> cis-Aconitate. Isocitrate <=> cis-Aconitate + H2O (R01900, EC 4.2.1.3). Catalysed by aconitate hydratase 2 / 2-methylisocitrate dehydratase: acnB.
11. cis-Aconitate <=> Citrate. Citrate <=> cis-Aconitate + H2O (R01325, EC 4.2.1.3). Catalysed by aconitate hydratase 2 / 2-methylisocitrate dehydratase: acnB.
12. Citrate <=> (3S)-Citryl-CoA. Reaction R01322. No gene is listed for this step.
13. (3S)-Citryl-CoA <=> Oxaloacetate + Acetyl-CoA. Reaction R00354. No gene is listed for this step.

## Catechol meta-cleavage, catechol => acetyl-CoA / 4-methylcatechol => propanoyl-CoA (module M00569, partly present)
1. Catechol <=> 2-Hydroxymuconate semialdehyde. Reaction R00816. No gene is listed for this step.
2. 2-Hydroxymuconate semialdehyde <=> 2-Hydroxymuconate. 2-Hydroxymuconate semialdehyde + NAD+ + H2O <=> 2-Hydroxymuconate + NADH + H+ (R02762, EC 1.2.1.85). Catalysed by aminomuconate-semialdehyde/2-hydroxymuconate-6-semialdehyde dehydrogenase: E2K93_11185.
3. 2-Hydroxymuconate <=> gamma-Oxalocrotonate. Reaction R03966. No gene is listed for this step.
4. gamma-Oxalocrotonate <=> 2-Hydroxy-2,4-pentadienoate. Reaction R02602. No gene is listed for this step.
5. 2-Hydroxy-2,4-pentadienoate <=> 4-Hydroxy-2-oxopentanoate. 2-Hydroxy-2,4-pentadienoate + H2O <=> 4-Hydroxy-2-oxopentanoate (R02601, EC 4.2.1.80). Catalysed by 2-oxopent-4-enoate/cis-2-oxohex-4-enoate hydratase: E2K93_11200.
6. 4-Hydroxy-2-oxopentanoate <=> Pyruvate + Acetaldehyde. Acetaldehyde + Pyruvate <=> 4-Hydroxy-2-oxopentanoate (R00750, EC 4.1.3.39). Catalysed by 4-hydroxy-2-oxovalerate/4-hydroxy-2-oxohexanoate aldolase: dmpG (E2K93_11210).
7. Acetaldehyde <=> Acetyl-CoA. Acetaldehyde + CoA + NAD+ <=> Acetyl-CoA + NADH + H+ (R00228, EC 1.2.1.10). Catalysed by acetaldehyde dehydrogenase / alcohol dehydrogenase: adhE (E2K93_02065); acetaldehyde/propanal dehydrogenase: E2K93_11205.
8. New starting compound: 4-Methylcatechol <=> 2-Hydroxy-5-methyl-cis,cis-muconic semialdehyde. Reaction R05295. No gene is listed for this step.
9. 2-Hydroxy-5-methyl-cis,cis-muconic semialdehyde <=> 2-Hydroxy-5-methyl-cis,cis-muconate. 2-Hydroxy-5-methyl-cis,cis-muconic semialdehyde + NAD+ + H2O <=> 2-Hydroxy-5-methyl-cis,cis-muconate + NADH + H+ (R05353, EC 1.2.1.85). Catalysed by aminomuconate-semialdehyde/2-hydroxymuconate-6-semialdehyde dehydrogenase: E2K93_11185.
10. 2-Hydroxy-5-methyl-cis,cis-muconate <=> 2-Oxo-5-methyl-cis-muconate. Reaction R05389. No gene is listed for this step.
11. 2-Oxo-5-methyl-cis-muconate <=> 2-Hydroxy-cis-hex-2,4-dienoate. Reaction R05374. No gene is listed for this step.
12. 2-Hydroxy-cis-hex-2,4-dienoate <=> 4-Hydroxy-2-oxohexanoic acid. 2-Hydroxy-cis-hex-2,4-dienoate + H2O <=> 4-Hydroxy-2-oxohexanoic acid (R05864, EC 4.2.1.132). Catalysed by 2-oxopent-4-enoate/cis-2-oxohex-4-enoate hydratase: E2K93_11200.
13. 4-Hydroxy-2-oxohexanoic acid <=> Pyruvate + Propanal. Propanal + Pyruvate <=> 4-Hydroxy-2-oxohexanoic acid (R05298, EC 4.1.3.43). Catalysed by 4-hydroxy-2-oxovalerate/4-hydroxy-2-oxohexanoate aldolase: dmpG.
14. Propanal <=> Propanoyl-CoA. Propanal + NAD+ + CoA <=> Propanoyl-CoA + NADH + H+ (R09097, EC 1.2.1.87). Catalysed by acetaldehyde/propanal dehydrogenase: E2K93_11205.

## Further reactions
  Acetyl-CoA <=> Malonyl-CoA. ATP + Acetyl-CoA + HCO3- <=> ADP + Orthophosphate + Malonyl-CoA (R00742, EC 6.4.1.2). Catalysed by acetyl-CoA carboxylase, biotin carboxylase subunit: accC (E2K93_05710); acetyl-CoA carboxylase carboxyl transferase subunit alpha: accA (E2K93_14705); acetyl-CoA carboxylase carboxyl transferase subunit beta: E2K93_13325; acetyl-CoA carboxylase biotin carboxyl carrier protein: E2K93_05705.
  3-Hydroxypropionyl-CoA <=> Propenoyl-CoA. 3-Hydroxypropionyl-CoA <=> Propenoyl-CoA + H2O (R03045, EC 4.2.1.17). Catalysed by 3-hydroxyacyl-CoA dehydrogenase / enoyl-CoA hydratase / 3-hydroxybutyryl-CoA epimerase: fadJ (E2K93_02640); 3-hydroxyacyl-CoA dehydrogenase / enoyl-CoA hydratase / 3-hydroxybutyryl-CoA epimerase / enoyl-CoA isomerase: fadB (E2K93_05250).
  Propenoyl-CoA <=> Propanoyl-CoA. Propanoyl-CoA + NADP+ <=> Propenoyl-CoA + NADPH + H+ (R00919, EC 1.3.1.-). Catalysed by acrylyl-CoA reductase (NADPH): E2K93_02140.
  (S)-Methylmalonyl-CoA <=> (R)-Methylmalonyl-CoA. (R)-Methylmalonyl-CoA <=> (S)-Methylmalonyl-CoA (R02765, EC 5.1.99.1). Catalysed by methylmalonyl-CoA/ethylmalonyl-CoA epimerase: E2K93_09135.
  L-erythro-3-Methylmalyl-CoA <=> 2-Methylfumaryl-CoA. L-erythro-3-Methylmalyl-CoA <=> 2-Methylfumaryl-CoA + H2O (R05076, EC 4.2.1.148). Catalysed by 2-methylfumaryl-CoA hydratase: E2K93_09440.
  Crotonoyl-CoA <=> (S)-3-Hydroxybutanoyl-CoA. (S)-3-Hydroxybutanoyl-CoA <=> Crotonoyl-CoA + H2O (R03026, EC 4.2.1.17). Catalysed by 3-hydroxyacyl-CoA dehydrogenase / enoyl-CoA hydratase / 3-hydroxybutyryl-CoA epimerase: fadJ; 3-hydroxyacyl-CoA dehydrogenase / enoyl-CoA hydratase / 3-hydroxybutyryl-CoA epimerase / enoyl-CoA isomerase: fadB.
  (S)-3-Hydroxybutanoyl-CoA <=> Acetoacetyl-CoA. (S)-3-Hydroxybutanoyl-CoA + NAD+ <=> Acetoacetyl-CoA + NADH + H+ (R01975, EC 1.1.1.35). Catalysed by 3-hydroxyacyl-CoA dehydrogenase / enoyl-CoA hydratase / 3-hydroxybutyryl-CoA epimerase: fadJ; 3-hydroxyacyl-CoA dehydrogenase / enoyl-CoA hydratase / 3-hydroxybutyryl-CoA epimerase / enoyl-CoA isomerase: fadB.
  Acetoacetyl-CoA <=> Acetyl-CoA. 2 Acetyl-CoA <=> CoA + Acetoacetyl-CoA (R00238, EC 2.3.1.16, 2.3.1.9). Catalysed by acetyl-CoA C-acetyltransferase: E2K93_14195, E2K93_14320, E2K93_14335, E2K93_16500; acetyl-CoA acyltransferase: fadI (E2K93_02645), fadA (E2K93_05245).
  (2S)-Ethylmalonyl-CoA <=> (2R)-Ethylmalonyl-CoA (R09979, EC 5.1.99.1). Catalysed by methylmalonyl-CoA/ethylmalonyl-CoA epimerase: E2K93_09135.
  Oxaloacetate + Acetyl-CoA <=> Citrate. Citrate + CoA <=> Acetyl-CoA + H2O + Oxaloacetate (R00351, EC 2.3.3.1, 2.3.3.5). Catalysed by citrate synthase: E2K93_15160; 2-methylcitrate synthase: prpC.
  Isocitrate <=> Oxalosuccinate. Isocitrate + NADP+ <=> Oxalosuccinate + NADPH + H+ (R01899, EC 1.1.1.42). Catalysed by isocitrate dehydrogenase: E2K93_16980.
  Oxalosuccinate <=> 2-Oxoglutarate. Oxalosuccinate <=> 2-Oxoglutarate + CO2 (R00268, EC 1.1.1.42). Catalysed by isocitrate dehydrogenase: E2K93_16980.
  2-Oxoglutarate <=> L-Glutamate. L-Glutamate + NADP+ + H2O <=> 2-Oxoglutarate + Ammonia + NADPH + H+ (R00248, EC 1.4.1.13). Catalysed by glutamate synthase (NADPH) large chain: gltB (E2K93_11405); glutamate synthase (NADPH) small chain: E2K93_11400.
  5-Aminopentanoate <=> 5-Oxopentanoate. 5-Aminopentanoate + 2-Oxoglutarate <=> 5-Oxopentanoate + L-Glutamate (R02274, EC 2.6.1.48). Catalysed by 4-aminobutyrate aminotransferase / (S)-3-amino-2-methylpropionate transaminase / 5-aminovalerate transaminase: gabT (E2K93_09190).
  5-Oxopentanoate <=> Glutarate. 5-Oxopentanoate + NAD+ + H2O <=> Glutarate + NADH + H+ (R02401, EC 1.2.1.20). Catalysed by succinate-semialdehyde dehydrogenase / glutarate-semialdehyde dehydrogenase: E2K93_07390, E2K93_09195.
  Glutaryl-CoA <=> Crotonoyl-CoA. Glutaryl-CoA + Electron-transferring flavoprotein <=> Crotonoyl-CoA + Reduced electron-transferring flavoprotein + CO2 (R02488, EC 1.3.8.6). Catalysed by glutaryl-CoA dehydrogenase: E2K93_08915.
  L-Lysine <=> D-Lysine (R00460, EC 5.1.1.10). Catalysed by amino-acid racemase: E2K93_12625.
  (R)-2-Hydroxyglutarate <=> 2-Oxoglutarate (R13036, EC 1.1.-.-). Catalysed by (R)-2-hydroxyglutarate dehydrogenase: E2K93_16920.
  Glycine <=> L-Serine. 5,10-Methylenetetrahydrofolate + Glycine + H2O <=> Tetrahydrofolate + L-Serine (R00945, EC 2.1.2.1). Catalysed by glycine hydroxymethyltransferase: E2K93_12705.
  Hydroxypyruvate <=> D-Glycerate. D-Glycerate + NAD+ <=> Hydroxypyruvate + NADH + H+ (R01388, EC 1.1.1.29). Catalysed by glycerate dehydrogenase: E2K93_05040.
  D-Glycerate <=> 2-Phospho-D-glycerate. D-Glycerate + ATP <=> 2-Phospho-D-glycerate + ADP (R08572, EC 2.7.1.165). Catalysed by glycerate 2-kinase: E2K93_09585.
  2-Phospho-D-glycerate <=> Phosphoenolpyruvate. 2-Phospho-D-glycerate <=> Phosphoenolpyruvate + H2O (R00658, EC 4.2.1.11). Catalysed by enolase 1/2/3: E2K93_12120.
  trans-3-Hydroxycinnamate <=> trans-2,3-Dihydroxycinnamate. trans-3-Hydroxycinnamate + Oxygen + NADH + H+ <=> trans-2,3-Dihydroxycinnamate + H2O + NAD+ (R06787, EC 1.14.13.127). Catalysed by 3-(3-hydroxy-phenyl)propionate hydroxylase: E2K93_09020.
  Phenylacetic acid <=> Phenylacetyl-CoA. ATP + Phenylacetic acid + CoA <=> AMP + Diphosphate + Phenylacetyl-CoA (R02539, EC 6.2.1.30). Catalysed by phenylacetate-CoA ligase: E2K93_09230.
  Phenylacetyl-CoA <=> 2-(1,2-Epoxy-1,2-dihydrophenyl)acetyl-CoA. Phenylacetyl-CoA + Oxygen + NADPH + H+ <=> 2-(1,2-Epoxy-1,2-dihydrophenyl)acetyl-CoA + H2O + NADP+ (R09838, EC 1.14.13.149). Catalysed by ring-1,2-phenylacetyl-CoA epoxidase subunit PaaA: E2K93_02585.
  5-Carboxy-2-pentenoyl-CoA <=> (3S)-3-Hydroxyadipyl-CoA. 5-Carboxy-2-pentenoyl-CoA + H2O <=> (3S)-3-Hydroxyadipyl-CoA (R06942, EC 4.2.1.17). Catalysed by 3-hydroxyacyl-CoA dehydrogenase / enoyl-CoA hydratase / 3-hydroxybutyryl-CoA epimerase: fadJ; 3-hydroxyacyl-CoA dehydrogenase / enoyl-CoA hydratase / 3-hydroxybutyryl-CoA epimerase / enoyl-CoA isomerase: fadB.
  (3S)-3-Hydroxyadipyl-CoA <=> 3-Oxoadipyl-CoA. (3S)-3-Hydroxyadipyl-CoA + NAD+ <=> 3-Oxoadipyl-CoA + NADH + H+ (R06941, EC 1.1.1.35). Catalysed by 3-hydroxyacyl-CoA dehydrogenase / enoyl-CoA hydratase / 3-hydroxybutyryl-CoA epimerase: fadJ; 3-hydroxyacyl-CoA dehydrogenase / enoyl-CoA hydratase / 3-hydroxybutyryl-CoA epimerase / enoyl-CoA isomerase: fadB.
  3-Oxoadipyl-CoA <=> Succinyl-CoA. Succinyl-CoA + Acetyl-CoA <=> CoA + 3-Oxoadipyl-CoA (R00829, EC 2.3.1.16). Catalysed by acetyl-CoA acyltransferase: fadI, fadA.
  Acetate <=> Acetyl-CoA. ATP + Acetate + CoA <=> AMP + Diphosphate + Acetyl-CoA (R00235, EC 6.2.1.1). Catalysed by acetyl-CoA synthetase: E2K93_09450, acs (E2K93_12955).
  10-Formyltetrahydrofolate <=> 5,10-Methenyltetrahydrofolate. 5,10-Methenyltetrahydrofolate + H2O <=> 10-Formyltetrahydrofolate + H+ (R01655, EC 3.5.4.9). Catalysed by methylenetetrahydrofolate dehydrogenase (NADP+) / methenyltetrahydrofolate cyclohydrolase: folD (E2K93_00860), folD (E2K93_12735).
  5,10-Methenyltetrahydrofolate <=> 5,10-Methylenetetrahydrofolate. 5,10-Methylenetetrahydrofolate + NADP+ <=> 5,10-Methenyltetrahydrofolate + NADPH (R01220, EC 1.5.1.5). Catalysed by methylenetetrahydrofolate dehydrogenase (NADP+) / methenyltetrahydrofolate cyclohydrolase: folD.
  5,10-Methylenetetrahydrofolate <=> 5-Methyltetrahydrofolate. 5-Methyltetrahydrofolate + NAD+ <=> 5,10-Methylenetetrahydrofolate + NADH + H+ (R07168, EC 1.5.1.54). Catalysed by methylenetetrahydrofolate reductase (NADH): metF (E2K93_09820).
  Maleamate <=> Maleic acid. Maleic acid + Ammonia <=> Maleamate + H2O (R03540, EC 3.5.1.107). Catalysed by maleamate amidohydrolase: E2K93_08920, E2K93_09015.
  Maleic acid <=> Fumarate (R01087, EC 5.2.1.1). Catalysed by maleate isomerase: E2K93_09040, E2K93_09090.
  (2R)-3-Sulfolactate <=> 3-Sulfopyruvate. (2R)-3-Sulfolactate + NAD+ <=> 3-Sulfopyruvate + NADH + H+ (R07136, EC 1.1.1.37). Catalysed by malate dehydrogenase: mdh.
  D-Galactonate <=> 2-Dehydro-3-deoxy-D-galactonate. D-Galactonate <=> 2-Dehydro-3-deoxy-D-galactonate + H2O (R03033, EC 4.2.1.6). Catalysed by galactonate dehydratase: E2K93_04985.
  L-Aspartate <=> 4-Phospho-L-aspartate. ATP + L-Aspartate <=> ADP + 4-Phospho-L-aspartate (R00480, EC 2.7.2.4). Catalysed by aspartate kinase: lysC (E2K93_00275), E2K93_12215; bifunctional aspartokinase / homoserine dehydrogenase 1: thrA (E2K93_05080); bifunctional aspartokinase / homoserine dehydrogenase 2: metL (E2K93_09815).
  4-Phospho-L-aspartate <=> L-Aspartate 4-semialdehyde. L-Aspartate 4-semialdehyde + Orthophosphate + NADP+ <=> 4-Phospho-L-aspartate + NADPH + H+ (R02291, EC 1.2.1.11). Catalysed by aspartate-semialdehyde dehydrogenase: E2K93_13310.
  5-Carboxymethyl-2-hydroxymuconate <=> 5-Carboxy-2-oxohept-3-enedioate (R04379, EC 5.3.3.10). Catalysed by 5-carboxymethyl-2-hydroxymuconate isomerase: E2K93_11725.
  D-Altronate <=> 2-Dehydro-3-deoxy-D-gluconate. D-Altronate <=> 2-Dehydro-3-deoxy-D-gluconate + H2O (R01540, EC 4.2.1.7). Catalysed by altronate dehydratase large subunit: E2K93_03855.
  2-Dehydro-3-deoxy-D-gluconate <=> 2-Dehydro-3-deoxy-6-phospho-D-gluconate. ATP + 2-Dehydro-3-deoxy-D-gluconate <=> ADP + 2-Dehydro-3-deoxy-6-phospho-D-gluconate (R01541, EC 2.7.1.45). Catalysed by 2-dehydro-3-deoxygluconokinase: E2K93_04455.
  3-Oxopropanoate <=> Acetyl-CoA. 3-Oxopropanoate + CoA + NAD+ <=> Acetyl-CoA + CO2 + NADH + H+ (R00705, EC 1.2.1.18, 1.2.1.27). Catalysed by malonate-semialdehyde dehydrogenase (acetylating) / methylmalonate-semialdehyde dehydrogenase: E2K93_05145.
  3-Oxopropanoate <=> Acetyl-CoA. 3-Oxopropanoate + CoA + NADP+ <=> Acetyl-CoA + CO2 + NADPH + H+ (R00706, EC 1.2.1.18). Catalysed by malonate-semialdehyde dehydrogenase (acetylating) / methylmalonate-semialdehyde dehydrogenase: E2K93_05145.
  D-Fructose 6-phosphate <=> D-Fructose 1,6-bisphosphate. ATP + D-Fructose 6-phosphate <=> ADP + D-Fructose 1,6-bisphosphate (R00756, EC 2.7.1.11). Catalysed by 6-phosphofructokinase 1: E2K93_17610.
  Oxaloacetate <=> Phosphoenolpyruvate. ATP + Oxaloacetate <=> ADP + Phosphoenolpyruvate + CO2 (R00341, EC 4.1.1.49). Catalysed by phosphoenolpyruvate carboxykinase (ATP): pckA (E2K93_09615).
